Path2Models BMID000000141700: Naphthalene degradation
Organism: Lactobacillus amylovorus (strain GRL 1112)
2 reactions and 1 gene.
The model assigns no subsystems; reactions are grouped by the KEGG pathway of their KEGG reaction, so a group may be only a fragment of its pathway. Arrows are two-way because the pipeline did not curate directions.

reaction | equation | compartment | EC | gene rule | PMID
MNXR16994_i: 1-hydroxymethylnaphthalene:NAD+ oxidoreductase | H(+) + NADH(2-) + 1-naphthaldehyde <-> (1-naphthyl)methanol + NAD(+) | intracellular | 1.1.1.1 | LA2_02445 | -
MNXR12173_i: (2-naphthyl)methanol:NAD+ oxidoreductase | H(+) + NADH(2-) + 2-naphthaldehyde <-> (2-naphthyl)methanol + NAD(+) | intracellular | 1.1.1.1, 1.1.1.90 | LA2_02445 | -